Glycerophospholipid biosynthesis in an organism or community that the file does not name
Subsystem of model with BCC7051 biomass (nachonase/corOryzae), a genome-scale metabolic model of an organism or community that the file does not name. It holds 32 reactions and 46 genes.

1. CTP:phosphatidate cytidyltransferase (r0293), EC 2.7.7.41
   cdp-diacylglycerol + diphosphate <-> ctp + phosphatidate  (cytosol)
   Genes: OAory_01027990 or OAory_01080820
   Note: Included by getModelFromHomology

2. CTP:1,2-diacyl-sn-glycerol 3-phosphotransferase (R09944_c)
   1,2-diacyl-sn-glycerol + ctp -> cdp + phosphatidate  (cytosol)
   Genes: OAory_01079550
   Note: Included by getModelFromHomology

3. phospholipase A2/lecithinase a/phosphatidase/phosphatidolipase/phospholipase A (r0302)
   phosphatidylcholines -> lysophosphatidylcholine + free fatty acids  (cytosol)
   Genes: OAory_01034380
   Note: Included by getModelFromHomology

4. sn-glycero-3-phosphocholine glycerophosphohydrolase (r0314)
   h2o + glycerophosphocholine -> glycerol 3-phosphate + choline  (cytosol)
   Genes: OAory_01032690
   Note: Included by getModelFromHomology

5. glycerol-3-phosphate acyltransferase (r0290), EC 2.3.1.15
   glycerol 3-phosphate + acyl-[acp] -> acylglycerol 3-phosphate + acyl-carrier protein  (cytosol)
   Genes: OAory_01021230 or OAory_01048180 or OAory_01057440
   Note: Included by getModelFromHomology

6. 1-acylglycerol-3-phosphate O-acyltransferase (r0306), EC 2.3.1.51
   acylglycerol 3-phosphate + acyl-[acp] -> phosphatidate + acyl-carrier protein  (cytosol)
   Genes: OAory_01033970 or OAory_01094180
   Note: Included by getModelFromHomology

7. CDP-diacylglycerol:sn-glycerol-3-phosphate 3-phosphatidyltransferase (r0299)
   cdp-diacylglycerol + glycerol 3-phosphate -> cmp + phosphatidylglycerophosphate  (cytosol)
   Genes: OAory_01015910
   Note: Included by getModelFromHomology

8. phosphatidylglycerophosphate phosphohydrolase (r0300)
   h2o + phosphatidylglycerophosphate -> phosphate + phosphatidylglycerol  (cytosol)
   Genes: OAory_01015550
   Note: Included by getModelFromHomology

9. CDP-diacylglycerol:phosphatidylglycerol 3-phosphatidyltransferase (r0301)
   cdp-diacylglycerol + phosphatidylglycerol -> cardiolipin + cmp  (cytosol)
   Genes: OAory_01015220 or OAory_01015910
   Note: Included by getModelFromHomology

10. cardiolipin acylhydrolase (R09038_c)
   cardiolipin + h2o -> monolysocardiolipin + fatty acid  (cytosol)
   Genes: OAory_01058390
   Note: Included by getModelFromHomology

11. phosphatidylglycerol cholinephosphohydrolase (r0310)
   h2o + phosphatidylglycerol -> glycerol 3-phosphate + diacylglycerol  (cytosol)
   Genes: OAory_01044650 or OAory_01073650
   Note: Included by getModelFromHomology

12. sn-glycerol-3-phosphate:(acceptor) 2-oxidoreductase (r0307), EC 1.1.99.5
   fad [mitochondria] + glycerol 3-phosphate [cytosol] -> fadh2 [mitochondria] + glycerone phosphate [cytosol]
   Genes: OAory_01000060 or OAory_01013510
   Note: Included by getModelFromHomology

13. glycerol-3-phosphate acyltransferase (r0291), EC 2.3.1.15
   glycerone phosphate + acyl-[acp] -> 1-acylglycerone 3-phosphate + acyl-carrier protein  (cytosol)
   Genes: OAory_01021230 or OAory_01048180 or OAory_01057440
   Note: Included by getModelFromHomology

14. sn-glycerol-3-phosphate:NAD+ 2-oxidoreductase (r0308), EC 1.1.1.8
   nadh + glycerone phosphate -> glycerol 3-phosphate + nad(+)  (cytosol)
   Genes: OAory_01006420 or OAory_01094510
   Note: Included by getModelFromHomology

15. Phosphatidylglycerol cholinephosphohydrolase (R02027_c)
   h2o + phosphatidylglycerol -> 1,2-diacyl-sn-glycerol + glycerol 3-phosphate  (cytosol)
   Genes: OAory_01004620 or OAory_01044650 or OAory_01073650
   Note: Included by getModelFromHomology

16. CDPethanolamine:1,2-diacylglycerol ethanolaminephosphotransferase (R02057_c)
   1,2-diacyl-sn-glycerol + cdp-ethanolamine -> cmp + phosphatidylethanolamines  (cytosol)
   Genes: OAory_01008400 or OAory_01099310
   Note: Included by getModelFromHomology

17. S-adenosyl-L-methionine:phosphatidylethanolamine N-methyltransferase (r0296), EC 2.1.1.17
   s-adenosyl-l-methionine + phosphatidylethanolamines -> s-adenosyl-l-homocysteine + phosphatidyl-n-methylethanolamines  (cytosol)
   Genes: OAory_01074730
   Note: Included by getModelFromHomology

18. phosphatidylethanolamine 2-acylhydrolase (r0303)
   h2o + phosphatidylethanolamines -> l-lysophosphatidylethanolamine + free fatty acids  (cytosol)
   Genes: OAory_01034380
   Note: Included by getModelFromHomology

19. 1-acyl-sn-glycero-3-phosphoethanolamine aldehydohydrolase (r0304)
   h2o + l-lysophosphatidylethanolamine -> glycerophosphatidylethanolamine + free fatty acids  (cytosol)
   Genes: OAory_01018460 or OAory_01028260 or OAory_01063260 or OAory_01070710 or OAory_01074450 or OAory_01078480 or OAory_01082790
   Note: Included by getModelFromHomology

20. sn-glycero-3-phosphoethanolamine glycerophosphohydrolase (r0305)
   h2o + glycerophosphatidylethanolamine -> ethanolamine + glycerol 3-phosphate  (cytosol)
   Note: additional rxns from iPC1469 model

21. ethanolamine oxidase (r0309)
   ethanolamine + h2o + o2 -> glycolaldehyde + h2o2 + nh3  (cytosol)
   Genes: OAory_01012920 or OAory_01018570 or OAory_01047100 or OAory_01063570
   Note: Included by getModelFromHomology

22. S-adenosyl-L-methionine:1,2-diacyl-sn-glycerol 3-amino-3-carboxypropyltransferase (R09072_c)
   1,2-diacyl-sn-glycerol + s-adenosyl-l-methionine -> 5'-s-methyl-5'-thioadenosine + diacylglycerylhomoserine  (cytosol)
   Genes: OAory_01033530
   Note: Included by getModelFromHomology

23. primary-amine oxidase (r0762)
   h2o + o2 + trimethylenediamine -> h2o2 + nh3 + 3-aminopropanal  (cytosol)
   Genes: OAory_01012920 or OAory_01018570 or OAory_01047100 or OAory_01063570
   Note: Included by getModelFromHomology

24. Phosphatidylcholine cholinephosphohydrolase (R01312_c)
   h2o + phosphatidylcholines -> 1,2-diacyl-sn-glycerol + choline phosphate  (cytosol)
   Genes: OAory_01004620 or OAory_01044650 or OAory_01073650
   Note: Included by getModelFromHomology

25. phosphatidylcholine 2-acylhydrolase (R01315_c)
   h2o + phosphatidylcholines -> 1-acyl-sn-glycero-3-phosphocholine + fatty acid  (cytosol)
   Genes: OAory_01028520 or OAory_01034380
   Note: Included by getModelFromHomology

26. 1-Acyl-sn-glycero-3-phosphocholine acylhydrolase (R02746_c)
   h2o + 1-acyl-sn-glycero-3-phosphocholine -> sn-glycero-3-phosphocholine + fatty acid  (cytosol)
   Genes: OAory_01074450
   Note: Included by getModelFromHomology

27. sn-Glycero-3-phosphocholine glycerophosphohydrolase (R01030_c)
   sn-glycero-3-phosphocholine + h2o -> glycerol 3-phosphate + choline  (cytosol)
   Genes: OAory_01032690 or OAory_01094390 or OAory_01107520
   Note: Included by getModelFromHomology

28. 2-Acyl-sn-glycero-3-phosphocholine acylhydrolase (R02747_c)
   h2o + 2-acyl-sn-glycero-3-phosphocholine -> sn-glycero-3-phosphocholine + fatty acid  (cytosol)
   Genes: OAory_01070710 or OAory_01074450
   Note: Included by getModelFromHomology

29. acyl-CoA:1-acyl-sn-glycero-3-phosphoinositol O-acyltransferase (R09034_c)
   acyl-coa + 1-acylglycerophosphoinositol -> CoA + 1-phosphatidyl-1d-myo-inositols  (cytosol)
   Genes: OAory_01014740
   Note: Included by getModelFromHomology

30. 1-phosphatidyl-D-myo-inositol inositolphosphohydrolase (r0311)
   h2o + 1-phosphatidyl-1d-myo-inositols -> 1d-myo-inositol 1-phosphate + diacylglycerol  (cytosol)
   Genes: OAory_01044650 or OAory_01058020 or OAory_01073650
   Note: Included by getModelFromHomology

31. CDP-diacylglycerol:L-serine 3-phosphatidyltransferase (r0294)
   cdp-diacylglycerol + l-serine <-> cmp + phosphatidylserine  (cytosol)
   Genes: OAory_01015910
   Note: additional rxns from iPC1469 model

32. phosphatidyl-L-serine carboxy-lyase (r0295), EC 4.1.1.65
   phosphatidylserine -> co2 + phosphatidylethanolamines  (cytosol)
   Genes: OAory_01004390 or OAory_01020950 or OAory_01047490 or OAory_01078960 or OAory_01102770
   Note: Included by getModelFromHomology

Genes: OAory_01021230, OAory_01048180, OAory_01057440, OAory_01027990, OAory_01080820, OAory_01004390, OAory_01020950, OAory_01047490, OAory_01078960, OAory_01102770, OAory_01074730, OAory_01015910, OAory_01015220, OAory_01034380, OAory_01018460, OAory_01028260, OAory_01063260, OAory_01070710, OAory_01074450, OAory_01078480, OAory_01082790, OAory_01033970, OAory_01094180, OAory_01000060, OAory_01013510, OAory_01006420, OAory_01094510, OAory_01012920, OAory_01018570, OAory_01047100, OAory_01063570, OAory_01044650, OAory_01073650, OAory_01058020, OAory_01032690, OAory_01015550, OAory_01094390, OAory_01107520, OAory_01004620, OAory_01028520, OAory_01008400, OAory_01099310, OAory_01014740, OAory_01058390, OAory_01033530, OAory_01079550